One subsystem of Path2Models BMID000000142577, a genome-scale metabolic model of Listeria monocytogenes SLCC2540: 3 reactions and 3 genes.
The model assigns no subsystems; reactions are grouped by the KEGG pathway of their KEGG reaction, so a group may be only a fragment of its pathway. Arrows are two-way because the pipeline did not curate directions.

reaction | equation | compartment | EC | gene rule | PMID
2-phenylacetamide amidohydrolase | H(+) + H2O + 2-phenylacetamide ⇌ H(+) + NH4(+) + phenylacetate | intracellular | 3.5.1.4 | LMOSLCC2540_0846 or LMOSLCC2540_2644 | -
R05551 | H2O + acrylamide ⇌ acrylate + NH4(+) | intracellular | 3.5.1.4, 3.5.1.49 | LMOSLCC2540_0846 or LMOSLCC2540_2644 | -
R05508 | (S)-lactate + acetyl-CoA(4-) ⇌ lactoyl-CoA(4-) + acetate | intracellular | 2.8.3.1 | LMOSLCC2540_2270 | -

Subsystem: Styrene degradation